AA1 (Toepfer-Lab/C7-maize-syncom): Glycolysis / Gluconeogenesis
Organism: an organism or community that the file does not name
23 reactions and 29 genes.
The model file names no subsystems; reactions are grouped by the subsystem or pathway that their identifiers have in BiGG, VMH, KEGG or MetaCyc, so a group may be only a fragment of its pathway.

reaction | equation | compartment | EC | gene rule | PMID
6PHBG: 6-phospho-beta-glucosidase | H2O + Salicin 6-phosphate <-> D-Glucose 6-phosphate + 2-(Hydroxymethyl)phenol | cytosol | 3.2.1.86 | - | -
G6PP: Glucose-6-phosphate phosphatase | D-Glucose 6-phosphate + H2O -> D-Glucose + Phosphate | cytosol | 3.1.3.58, 3.1.3.9 | WP_079220496.1 | -
GALM1: Aldose 1-epimerase (glucose) | D-Glucose (glc__bD_c) <-> D-Glucose (glc__D_c) | cytosol | - | WP_237772020.1 | -
HEX1: Hexokinase (D-glucose:ATP) | ATP + D-Glucose -> ADP + D-Glucose 6-phosphate + H+ | cytosol | 2.7.1.1, 2.7.1.2 | WP_079221497.1 | -
PGI: Glucose-6-phosphate isomerase | D-Glucose 6-phosphate <-> D-Fructose 6-phosphate | cytosol | 5.3.1.9 | WP_079221489.1 | -
G6PI3: Glucose 6 phosphate isomerase | Beta D glucose 6 phosphate <-> D-Fructose 6-phosphate | cytosol | 5.3.1.9 | WP_079221489.1 | -
PFK: Phosphofructokinase | ATP + D-Fructose 6-phosphate -> ADP + D-Fructose 1,6-bisphosphate + H+ | cytosol | 2.7.1.11 | WP_079223116.1 | -
FBA: Fructose-bisphosphate aldolase | D-Fructose 1,6-bisphosphate <-> Dihydroxyacetone phosphate + Glyceraldehyde 3-phosphate | cytosol | 4.1.2.13 | WP_079222984.1 | -
TPI: Triose-phosphate isomerase | Dihydroxyacetone phosphate <-> Glyceraldehyde 3-phosphate | cytosol | 5.3.1.1 | WP_079222615.1 | -
GAPD: Glyceraldehyde-3-phosphate dehydrogenase | Glyceraldehyde 3-phosphate + NAD+ + Phosphate <-> 3-Phospho-D-glyceroyl phosphate + H+ + NADH | cytosol | 1.2.1.12, 1.2.1.59 | WP_079222994.1 | -
PGK: Phosphoglycerate kinase | 3-Phospho-D-glycerate + ATP <-> 3-Phospho-D-glyceroyl phosphate + ADP | cytosol | 2.7.2.3 | WP_079222989.1 | -
FBP: Fructose-bisphosphatase | D-Fructose 1,6-bisphosphate + H2O -> D-Fructose 6-phosphate + Phosphate | cytosol | 3.1.3.11 | WP_079224007.1 or WP_079224491.1 | -
PGI1c: Glucose-6-phosphateisomerase,glycosome | Alpha-D-glucose 6 phosphate <-> D-Fructose 6-phosphate | cytosol | - | WP_079221489.1 | -
ALCD2y: Alcohol dehydrogenase (ethanol, NADP) | Ethanol + NADP+ <-> Acetaldehyde + H+ + NADPH | cytosol | 1.1.1.1, 1.1.1.184, 1.1.1.2, 1.1.1.21, 1.1.1.71 | WP_079221163.1 | -
ENO: Enolase | D-Glycerate 2-phosphate <-> H2O + Phosphoenolpyruvate | cytosol | 4.2.1.11 | WP_079221433.1 | -
PYK: Pyruvate kinase | ADP + H+ + Phosphoenolpyruvate -> ATP + Pyruvate | cytosol | 2.7.1.40 | WP_079220845.1 or WP_079222985.1 | -
LDH_L: L-lactate dehydrogenase | L-Lactate + NAD+ <-> H+ + NADH + Pyruvate | cytosol | 1.1.1.27 | WP_079222236.1 | -
PDH: Pyruvate dehydrogenase | CoA + NAD+ + Pyruvate -> Acetyl-CoA + CO2 + NADH | cytosol | 1.2.1.51, 1.2.4.1, 1.8.1.4, 2.3.1.12 | WP_079220411.1 or WP_079222440.1 or WP_079223931.1 or (WP_079220411.1 and WP_079222428.1) or (WP_079223568.1 and WP_079223569.1) or (WP_079223930.1 and WP_079223931.1 and WP_079223935.1) | -
PPS: Phosphoenolpyruvate synthase | ATP + H2O + Pyruvate -> AMP + 2 H+ + Phosphoenolpyruvate + Phosphate | cytosol | 2.7.9.2 | WP_079222304.1 | -
G1PP: Glucose-1-phosphatase | D-Glucose 1-phosphate + H2O -> D-Glucose + Phosphate | cytosol | 3.1.3.10 | WP_079220496.1 or WP_079224007.1 | -
G1PPpp: Glucose-1-phosphatase | D-Glucose 1-phosphate + H2O -> D-Glucose + Phosphate | periplasm | 3.1.3.10 | WP_079221230.1 | -
GLGC: Glucose-1-phosphate adenylyltransferase | ATP + D-Glucose 1-phosphate + H+ -> ADPglucose + Diphosphate | cytosol | 2.7.7.27 | WP_079221617.1 | -
PGM: Phosphoglycerate mutase | D-Glycerate 2-phosphate <-> 3-Phospho-D-glycerate | cytosol | 5.4.2.1, 5.4.2.11, 5.4.2.12 | WP_079220782.1 or WP_079221191.1 | -

Genes: WP_079221163.1, WP_079221433.1, WP_079222984.1, WP_079224007.1, WP_079224491.1, WP_079220496.1, WP_079221230.1, WP_079221489.1, WP_237772020.1, WP_079222994.1, WP_079221617.1, WP_079221497.1, WP_079222236.1, WP_079220411.1, WP_079222440.1, WP_079223931.1, WP_079222428.1, WP_079223568.1, WP_079223569.1, WP_079223930.1, WP_079223935.1, WP_079223116.1, WP_079222989.1, WP_079220782.1, WP_079221191.1, WP_079222304.1, WP_079220845.1, WP_079222985.1, WP_079222615.1